Cardiolipin Biosynthesis CL(10:0(3-OH)/14:0(3-OH)/10:0(3-OH)/14:0(3-OH)) (SMP0676788)

Organism: Acidaminococcus intestini RyC-MR95
Category: Metabolite Pathway / Metabolic
Propagated by homology from SMP0631284

Summary:
Phospholipids are membrane components in E. coli. The major phospholipids of E. coli are phosphatidylethanolamine, phosphatidylglycerol, and cardiolipin. All phospholipids contain sn-glycerol-3-phosphate esterified with fatty acids at the sn-1 and sn-2 positions. The reaction starts from a glycerone phosphate (dihydroxyacetone phosphate) produced in glycolysis. The glycerone phosphate is transformed into an sn-glycerol 3-phosphate (glycerol 3 phosphate) by NADPH-driven glycerol-3-phosphate dehydrogenase. sn-Glycerol 3-phosphate is transformed to a 1-acyl-sn-glycerol 3-phosphate (lysophosphatidic acid). This can be achieved by an sn-glycerol-3-phosphate acyltransferase that interacts either with a long-chain acyl-CoA or with an acyl-[acp]. The 1-acyl-sn-glycerol 3-phosphate is transformed into a 1,2-diacyl-sn-glycerol 3-phosphate (phosphatidic acid) through a 1-acylglycerol-3-phosphate O-acyltransferase. This compound is then converted into a CPD-diacylglycerol through a CTP phosphatidate cytididyltransferase. CPD-diacylglycerol can be transformed either into an L-1-phosphatidylserine or an L-1-phosphatidylglycerol-phosphate through a phosphatidylserine synthase or a phosphatidylglycerophosphate synthase, respectively. The L-1-phosphatidylserine transforms into L-1-phosphatidylethanolamine through a phosphatidylserine decarboxylase. On the other hand, L-1-phosphatidylglycerol-phosphate gets transformed into an L-1-phosphatidyl-glycerol through a phosphatidylglycerophosphatase. These 2 products combine to produce a cardiolipin and an ethanolamine. The L-1 phosphatidyl-glycerol can also interact with cardiolipin synthase resulting in a glycerol and a cardiolipin.